Toluene degradation in an organism or community that the file does not name
Subsystem of S76_minglc_871_04-11-2021 (andreas-wagner-uzh/community-assembly-2022), a genome-scale metabolic model of an organism or community that the file does not name. It holds 4 reactions.
The model file names no subsystems; reactions are grouped by the subsystem or pathway that their identifiers have in BiGG, VMH, KEGG or MetaCyc, so a group may be only a fragment of its pathway.

- H2O + NAD + p-Hydroxybenzaldehyde ⇌ NADH + H+ + 4hbz in the cytosol. 4-hydroxybenzaldehyde:NAD+ oxidoreductase, no gene assigned.
- H2O + NADP + Benzaldehyde → NADPH + H+ + Benzoate in the cytosol. benzaldehyde:NADP+ oxidoreductase, no gene assigned.
- NADH + O2 + H+ + m-Cresol → H2O + NAD + 3-Hydroxybenzyl alcohol in the cytosol. rxn07480, no gene assigned.
- NADP + 3-Hydroxybenzyl alcohol → NADPH + H+ + 3-Hydroxybenzaldehyde in the cytosol. 3-Hydroxybenzyl-alcohol:NADP+ oxidoreductase, no gene assigned.